One subsystem of 1262848.0 (lanl/friendlyNets), a genome-scale metabolic model of Clostridium sp. CAG:964: 11 reactions and 15 genes.
The model file names no subsystems; reactions are grouped by the subsystem or pathway that their identifiers have in BiGG, VMH, KEGG or MetaCyc, so a group may be only a fragment of its pathway.

reaction | equation | compartment | EC | gene rule | PMID
ATP:oxaloacetate carboxy-lyase (transphosphorylating;phosphoenolpyruvate-forming) | Oxaloacetate + ATP => CO2 + Phosphoenolpyruvate + ADP | cytosol | 4.1.1.49 | CDC82832.1 | -
2-phospho-D-glycerate hydro-lyase (phosphoenolpyruvate-forming) | 2-Phospho-D-glycerate <=> H2O + Phosphoenolpyruvate | cytosol | 4.2.1.11 | CDC79049.1 or CDC80571.1 | -
ATP:pyruvate 2-O-phosphotransferase | ATP + Pyruvate => ADP + Phosphoenolpyruvate + H+ | cytosol | 2.7.1.40 | CDC81334.1 | -
D-Glyceraldehyde-3-phosphate:NAD+ oxidoreductase(phosphorylating) | NAD + Phosphate + Glyceraldehyde3-phosphate <=> 1,3-Bisphospho-D-glycerate + NADH + H+ | cytosol | 1.2.1.12, 1.2.1.59 | CDC82858.1 | -
ATP:3-phospho-D-glycerate 1-phosphotransferase | 3-Phosphoglycerate + ATP <=> ADP + 1,3-Bisphospho-D-glycerate | cytosol | 2.7.2.3 | CDC77613.1 | -
beta-D-Glucose 6-phosphate ketol-isomerase | beta-D-Glucose 6-phosphate <=> D-fructose-6-phosphate | cytosol | 5.3.1.9 | CDC82455.1 | -
D-glyceraldehyde-3-phosphate aldose-ketose-isomerase | Glyceraldehyde3-phosphate <=> Glycerone-phosphate | cytosol | 5.3.1.1 | CDC77617.1 | -
2-Phospho-D-glycerate 2,3-phosphomutase | 2-Phospho-D-glycerate <=> 3-Phosphoglycerate | cytosol | 5.4.2.1, 5.4.2.11, 5.4.2.12 | CDC77621.1 | -
Ethanol:NAD+ oxidoreductase | Ethanol + NAD <=> NADH + H+ + Acetaldehyde | cytosol | 1.1.1.1, 1.1.1.71 | CDC78432.1 or CDC80321.1 | -
pyruvate:thiamin diphosphate acetaldehydetransferase (decarboxylating) | Pyruvate + TPP + H+ => 2-Hydroxyethyl-ThPP + CO2 | cytosol | 1.2.4.1, 2.2.1.6, 4.1.1.1 | CDC82919.1 and (CDC78289.1 or CDC82916.1) | -
D-glucose 1-epimerase | D-Glucose <=> beta-D-Glucose | cytosol | 5.1.3.3 | CDC78750.1 | -

Genes: CDC82832.1, CDC81334.1, CDC82858.1, CDC82455.1, CDC77617.1, CDC77613.1, CDC77621.1, CDC78432.1, CDC80321.1, CDC82919.1, CDC78289.1, CDC82916.1, CDC79049.1, CDC80571.1, CDC78750.1

Subsystem: Glycolysis / Gluconeogenesis